A KEGG organism pathway
Organism: Rhodobacteraceae bacterium SC52 (Prokaryotes > Bacteria > Alphaproteobacteria > unclassified Paracoccaceae)
Genes are placed on KEGG's reference pathway by orthology. The organism may not use every step.
Only part of this genome's gene assignments is listed here.

Reaction sequence 1
1. Pyruvate => (S)-2-Acetolactate. (S)-2-Acetolactate + CO2 <=> 2 Pyruvate (R00226, EC 2.2.1.6). Catalysed by acetolactate synthase I/II/III large subunit: G5B39_06295, G5B39_08895, G5B39_14715; acetolactate synthase I/III small subunit: ilvN (G5B39_08885).
2. (S)-2-Acetolactate <=> 3-Hydroxy-3-methyl-2-oxobutanoic acid (R05071, EC 1.1.1.86). Catalysed by ketol-acid reductoisomerase: ilvC (G5B39_10995).
3. 3-Hydroxy-3-methyl-2-oxobutanoic acid => (R)-2,3-Dihydroxy-3-methylbutanoate. (R)-2,3-Dihydroxy-3-methylbutanoate + NADP+ <=> 3-Hydroxy-3-methyl-2-oxobutanoic acid + NADPH + H+ (R04440, EC 1.1.1.86). Catalysed by ketol-acid reductoisomerase: ilvC.
Alternative to steps 2-3: (S)-2-Acetolactate => (R)-2,3-Dihydroxy-3-methylbutanoate. (R)-2,3-Dihydroxy-3-methylbutanoate + NADP+ <=> (S)-2-Acetolactate + NADPH + H+ (R04439, EC 1.1.1.86). Catalysed by ketol-acid reductoisomerase: ilvC.
4. (R)-2,3-Dihydroxy-3-methylbutanoate => 3-Methyl-2-oxobutanoic acid. (R)-2,3-Dihydroxy-3-methylbutanoate <=> 3-Methyl-2-oxobutanoic acid + H2O (R04441, EC 4.2.1.9). Catalysed by dihydroxy-acid dehydratase: ilvD (G5B39_02415).
5. 3-Methyl-2-oxobutanoic acid <=> L-Valine. L-Valine + 2-Oxoglutarate <=> 3-Methyl-2-oxobutanoic acid + L-Glutamate (R01214, EC 2.6.1.42). Catalysed by branched-chain amino acid aminotransferase: G5B39_02705.
6. New starting compound: 2-Oxobutanoate => (S)-2-Aceto-2-hydroxybutanoate. Pyruvate + 2-Oxobutanoate <=> (S)-2-Aceto-2-hydroxybutanoate + CO2 (R08648, EC 2.2.1.6). Catalysed by acetolactate synthase I/II/III large subunit: G5B39_06295, G5B39_08895, G5B39_14715; acetolactate synthase I/III small subunit: ilvN.
7. (S)-2-Aceto-2-hydroxybutanoate <=> (R)-3-Hydroxy-3-methyl-2-oxopentanoate (R05069, EC 1.1.1.86). Catalysed by ketol-acid reductoisomerase: ilvC.
8. (R)-3-Hydroxy-3-methyl-2-oxopentanoate => (R)-2,3-Dihydroxy-3-methylpentanoate. (R)-2,3-Dihydroxy-3-methylpentanoate + NADP+ <=> (R)-3-Hydroxy-3-methyl-2-oxopentanoate + NADPH + H+ (R05068, EC 1.1.1.86). Catalysed by ketol-acid reductoisomerase: ilvC.
9. (R)-2,3-Dihydroxy-3-methylpentanoate => (S)-3-Methyl-2-oxopentanoic acid. (R)-2,3-Dihydroxy-3-methylpentanoate <=> (S)-3-Methyl-2-oxopentanoic acid + H2O (R05070, EC 4.2.1.9). Catalysed by dihydroxy-acid dehydratase: ilvD.
10. (S)-3-Methyl-2-oxopentanoic acid <=> L-Isoleucine. L-Isoleucine + 2-Oxoglutarate <=> (S)-3-Methyl-2-oxopentanoic acid + L-Glutamate (R02199, EC 2.6.1.42). Catalysed by branched-chain amino acid aminotransferase: G5B39_02705.

Reaction sequence 2
1. Oxaloacetate + Acetyl-CoA => Citrate. Citrate + CoA <=> Acetyl-CoA + H2O + Oxaloacetate (R00351, EC 2.3.3.1). Catalysed by citrate synthase: gltA (G5B39_12170).
2. Citrate => Isocitrate. Citrate <=> cis-Aconitate + H2O (R01325, EC 4.2.1.3). Catalysed by aconitate hydratase: acnA (G5B39_09770). Then: Isocitrate <=> cis-Aconitate + H2O (R01900, EC 4.2.1.3). Catalysed by aconitate hydratase: acnA. Alternatively: Citrate <=> Isocitrate (R01324, EC 4.2.1.3). Catalysed by aconitate hydratase: acnA.
3. Isocitrate => 2-Oxoglutarate. Isocitrate + NADP+ <=> Oxalosuccinate + NADPH + H+ (R01899, EC 1.1.1.42). Catalysed by isocitrate dehydrogenase: G5B39_07760, G5B39_16270. Then: Oxalosuccinate <=> 2-Oxoglutarate + CO2 (R00268, EC 1.1.1.42). Catalysed by isocitrate dehydrogenase: G5B39_07760, G5B39_16270. Alternatively: Isocitrate + NADP+ <=> 2-Oxoglutarate + CO2 + NADPH + H+ (R00267, EC 1.1.1.42). Catalysed by isocitrate dehydrogenase: G5B39_07760, G5B39_16270.

Reaction sequence 3
1. L-Glutamate => N-Acetyl-L-glutamate. Acetyl-CoA + L-Glutamate <=> CoA + N-Acetyl-L-glutamate (R00259, EC 2.3.1.1). Catalysed by glutamate N-acetyltransferase / amino-acid N-acetyltransferase: argJ (G5B39_01810).
2. N-Acetyl-L-glutamate => N-Acetyl-L-glutamate 5-phosphate. ATP + N-Acetyl-L-glutamate <=> ADP + N-Acetyl-L-glutamate 5-phosphate (R02649, EC 2.7.2.8). Catalysed by acetylglutamate kinase: argB (G5B39_04920).
3. N-Acetyl-L-glutamate 5-phosphate => N-Acetyl-L-glutamate 5-semialdehyde. N-Acetyl-L-glutamate 5-semialdehyde + Orthophosphate + NADP+ <=> N-Acetyl-L-glutamate 5-phosphate + NADPH + H+ (R03443, EC 1.2.1.38). Catalysed by N-acetyl-gamma-glutamyl-phosphate reductase: G5B39_09395.
4. N-Acetyl-L-glutamate 5-semialdehyde => N-Acetylornithine. N-Acetylornithine + 2-Oxoglutarate <=> N-Acetyl-L-glutamate 5-semialdehyde + L-Glutamate (R02283, EC 2.6.1.11). Catalysed by acetylornithine/N-succinyldiaminopimelate aminotransferase: G5B39_00175.
5. N-Acetylornithine => L-Ornithine. N-Acetylornithine + L-Glutamate <=> L-Ornithine + N-Acetyl-L-glutamate (R02282, EC 2.3.1.35). Catalysed by glutamate N-acetyltransferase / amino-acid N-acetyltransferase: argJ.

Reaction sequence 4
1. 3-Methyl-2-oxobutanoic acid + Acetyl-CoA => alpha-Isopropylmalate. alpha-Isopropylmalate + CoA <=> Acetyl-CoA + 3-Methyl-2-oxobutanoic acid + H2O (R01213, EC 2.3.3.13). Catalysed by 2-isopropylmalate synthase: G5B39_05680, G5B39_11465.
2. alpha-Isopropylmalate => (2R,3S)-3-Isopropylmalate. alpha-Isopropylmalate <=> 2-Isopropylmaleate + H2O (R03968, EC 4.2.1.33). Catalysed by 3-isopropylmalate/(R)-2-methylmalate dehydratase large subunit: leuC (G5B39_02650); 3-isopropylmalate/(R)-2-methylmalate dehydratase small subunit: leuD (G5B39_02460). Then: (2R,3S)-3-Isopropylmalate <=> 2-Isopropylmaleate + H2O (R04001, EC 4.2.1.33). Catalysed by 3-isopropylmalate/(R)-2-methylmalate dehydratase large subunit: leuC; 3-isopropylmalate/(R)-2-methylmalate dehydratase small subunit: leuD.
3. (2R,3S)-3-Isopropylmalate => 4-Methyl-2-oxopentanoate. (2R,3S)-3-Isopropylmalate + NAD+ <=> (2S)-2-Isopropyl-3-oxosuccinate + NADH + H+ (R04426, EC 1.1.1.85). Catalysed by 3-isopropylmalate dehydrogenase: leuB (G5B39_02470). Then: 4-Methyl-2-oxopentanoate + CO2 <=> (2S)-2-Isopropyl-3-oxosuccinate (R01652). Non-enzymatic.

Reaction sequence 5
1. L-Aspartate => 4-Phospho-L-aspartate. ATP + L-Aspartate <=> ADP + 4-Phospho-L-aspartate (R00480, EC 2.7.2.4). Catalysed by aspartate kinase: G5B39_09450, G5B39_14765.
2. 4-Phospho-L-aspartate => L-Aspartate 4-semialdehyde. L-Aspartate 4-semialdehyde + Orthophosphate + NADP+ <=> 4-Phospho-L-aspartate + NADPH + H+ (R02291, EC 1.2.1.11). Catalysed by aspartate-semialdehyde dehydrogenase: G5B39_02150.
3. L-Aspartate 4-semialdehyde => L-2,4-Diaminobutanoate. L-Glutamate + L-Aspartate 4-semialdehyde <=> 2-Oxoglutarate + L-2,4-Diaminobutanoate (R06977, EC 2.6.1.76). Catalysed by diaminobutyrate-2-oxoglutarate transaminase: ectB (G5B39_14755).
4. L-2,4-Diaminobutanoate => N(gamma)-Acetyldiaminobutyrate. L-2,4-Diaminobutanoate + Acetyl-CoA <=> N(gamma)-Acetyldiaminobutyrate + CoA (R06978, EC 2.3.1.178). Catalysed by L-2,4-diaminobutyric acid acetyltransferase: ectA (G5B39_14750).
5. N(gamma)-Acetyldiaminobutyrate => Ectoine. N(gamma)-Acetyldiaminobutyrate <=> H2O + Ectoine (R06979, EC 4.2.1.108). Catalysed by L-ectoine synthase: G5B39_14760.

Reaction sequence 6 (genes listed for only part of it)
1. Pyruvate => (R)-2-Methylmalate. Reaction R07399.
2. (R)-2-Methylmalate => 2-Methylmaleate. (R)-2-Methylmalate <=> 2-Methylmaleate + H2O (R03896, EC 4.2.1.35). Catalysed by 3-isopropylmalate/(R)-2-methylmalate dehydratase large subunit: leuC; 3-isopropylmalate/(R)-2-methylmalate dehydratase small subunit: leuD.
3. 2-Methylmaleate => D-erythro-3-Methylmalate. 2-Methylmaleate + H2O <=> D-erythro-3-Methylmalate (R03898, EC 4.2.1.35). Catalysed by 3-isopropylmalate/(R)-2-methylmalate dehydratase large subunit: leuC; 3-isopropylmalate/(R)-2-methylmalate dehydratase small subunit: leuD.
4. D-erythro-3-Methylmalate => 2-Oxobutanoate. 2-Oxobutanoate + CO2 + NADH + H+ <=> D-erythro-3-Methylmalate + NAD+ (R00994, EC 1.1.1.85). Catalysed by 3-isopropylmalate dehydrogenase: leuB.

Further reactions
Links 2-Oxoglutarate + L-Phenylalanine and L-Glutamate + Phenylpyruvate. L-Phenylalanine + 2-Oxoglutarate <=> Phenylpyruvate + L-Glutamate (R00694, EC 2.6.1.1). Catalysed by aspartate aminotransferase: G5B39_08440.
Links 2-Oxoglutarate + L-Tyrosine and L-Glutamate + 3-(4-Hydroxyphenyl)pyruvate. L-Tyrosine + 2-Oxoglutarate <=> 3-(4-Hydroxyphenyl)pyruvate + L-Glutamate (R00734, EC 2.6.1.1). Catalysed by aspartate aminotransferase: G5B39_08440.
2-Oxoglutarate => Succinyl-CoA. 2-Oxoglutarate + CoA + NAD+ <=> Succinyl-CoA + CO2 + NADH + H+ (R08549, EC 1.2.1.105). Catalysed by 2-oxoglutarate dehydrogenase E1 component: G5B39_05070; dihydrolipoyl dehydrogenase: G5B39_05050, lpdA (G5B39_13480); 2-oxoglutarate dehydrogenase E2 component (dihydrolipoamide succinyltransferase): odhB (G5B39_05065).
2-Oxoadipate => Glutaryl-CoA. 2-Oxoadipate + CoA + NAD+ <=> Glutaryl-CoA + CO2 + NADH + H+ (R01933, EC 1.2.1.-). Catalysed by dihydrolipoyl dehydrogenase: G5B39_05050, lpdA; 2-oxoglutarate dehydrogenase E2 component (dihydrolipoamide succinyltransferase): odhB.
Pyruvate => Acetyl-CoA. Pyruvate + CoA + NAD+ <=> Acetyl-CoA + CO2 + NADH + H+ (R00209, EC 1.2.1.104). Catalysed by pyruvate dehydrogenase E1 component: aceE (G5B39_13470); dihydrolipoyl dehydrogenase: G5B39_05050, lpdA; pyruvate dehydrogenase E2 component (dihydrolipoyllysine-residue acetyltransferase): aceF (G5B39_13475).
3-Methyl-2-oxobutanoic acid => 2-Methylpropanoyl-CoA. 3-Methyl-2-oxobutanoic acid + CoA + NAD+ <=> 2-Methylpropanoyl-CoA + CO2 + NADH + H+ (R01210, EC 1.2.1.25). Catalysed by dihydrolipoyl dehydrogenase: G5B39_05050, lpdA.
2-Oxobutanoate <=> (S)-2-Aminobutanoate. (S)-2-Aminobutanoate + 2-Oxoglutarate <=> 2-Oxobutanoate + L-Glutamate (R10991, EC 2.6.1.42). Catalysed by branched-chain amino acid aminotransferase: G5B39_02705.
(S)-3-Methyl-2-oxopentanoic acid => (S)-2-Methylbutanoyl-CoA. (S)-3-Methyl-2-oxopentanoic acid + CoA + NAD+ <=> (S)-2-Methylbutanoyl-CoA + CO2 + NADH + H+ (R03171, EC 1.2.1.25). Catalysed by dihydrolipoyl dehydrogenase: G5B39_05050, lpdA.
Oxaloacetate <=> L-Aspartate. L-Aspartate + 2-Oxoglutarate <=> Oxaloacetate + L-Glutamate (R00355, EC 2.6.1.1). Catalysed by aspartate aminotransferase: G5B39_08440.
alpha-Isopropylmalate => (2R,3S)-3-Isopropylmalate. (2R,3S)-3-Isopropylmalate <=> alpha-Isopropylmalate (R10170, EC 4.2.1.33). Catalysed by 3-isopropylmalate/(R)-2-methylmalate dehydratase large subunit: leuC; 3-isopropylmalate/(R)-2-methylmalate dehydratase small subunit: leuD.
(2R,3S)-3-Isopropylmalate => 4-Methyl-2-oxopentanoate. (2R,3S)-3-Isopropylmalate + NAD+ <=> 4-Methyl-2-oxopentanoate + CO2 + NADH + H+ (R10052, EC 1.1.1.85). Catalysed by 3-isopropylmalate dehydrogenase: leuB.
4-Methyl-2-oxopentanoate <=> L-Leucine. L-Leucine + 2-Oxoglutarate <=> 4-Methyl-2-oxopentanoate + L-Glutamate (R01090, EC 2.6.1.42). Catalysed by branched-chain amino acid aminotransferase: G5B39_02705.
4-Methyl-2-oxopentanoate => 3-Methylbutanoyl-CoA. 4-Methyl-2-oxopentanoate + CoA + NAD+ <=> 3-Methylbutanoyl-CoA + CO2 + NADH + H+ (R01651, EC 1.2.1.25). Catalysed by dihydrolipoyl dehydrogenase: G5B39_05050, lpdA.
L-Alanine <=> Pyruvate. L-Alanine + Glyoxylate <=> Pyruvate + Glycine (R00369, EC 2.6.1.44). Catalysed by alanine-glyoxylate transaminase / serine-glyoxylate transaminase / serine-pyruvate transaminase: G5B39_01275, G5B39_13625.
2-(2'-Methylthio)ethylmalic acid <=> 3-(2'-Methylthio)ethylmalic acid (R08620, EC 4.2.1.170). Catalysed by 3-isopropylmalate/(R)-2-methylmalate dehydratase large subunit: leuC.
Links 2-Oxo-5-methylthiopentanoic acid and Homomethionine. 2-Oxo-5-methylthiopentanoic acid + L-Amino acid <=> Homomethionine + 2-Oxo acid (R08622, EC 2.6.1.-). Catalysed by branched-chain amino acid aminotransferase: G5B39_02705.
2-(3'-Methylthio)propylmalic acid <=> 3-(3'-Methylthio)propylmalic acid (R08624, EC 4.2.1.170). Catalysed by 3-isopropylmalate/(R)-2-methylmalate dehydratase large subunit: leuC.
Links 2-Oxo-6-methylthiohexanoic acid and Dihomomethionine. 2-Oxo-6-methylthiohexanoic acid + L-Amino acid <=> Dihomomethionine + 2-Oxo acid (R08626, EC 2.6.1.-). Catalysed by branched-chain amino acid aminotransferase: G5B39_02705.
2-(4'-Methylthio)butylmalic acid <=> 3-(4'-Methylthio)butylmalic acid (R08628, EC 4.2.1.170). Catalysed by 3-isopropylmalate/(R)-2-methylmalate dehydratase large subunit: leuC.
2-(5'-Methylthio)pentylmalic acid <=> 3-(5'-Methylthio)pentylmalic acid (R08634, EC 4.2.1.170). Catalysed by 3-isopropylmalate/(R)-2-methylmalate dehydratase large subunit: leuC.
2-(6'-Methylthio)hexylmalic acid <=> 3-(6'-Methylthio)hexylmalic acid (R08641, EC 4.2.1.170). Catalysed by 3-isopropylmalate/(R)-2-methylmalate dehydratase large subunit: leuC.
2-(7'-Methylthio)heptylmalic acid <=> 3-(7'-Methylthio)heptylmalic acid (R08645, EC 4.2.1.170). Catalysed by 3-isopropylmalate/(R)-2-methylmalate dehydratase large subunit: leuC.

The pathway described above: 2-Oxocarboxylic acid metabolism - Rhodobacteraceae bacterium SC52
KEGG pathway faq01210
Class: Pathway map

Modules complete in this genome
Valine/isoleucine biosynthesis, pyruvate => valine / 2-oxobutanoate => isoleucine (M00019)
Ornithine biosynthesis, glutamate => ornithine (M00028)
Ectoine biosynthesis, aspartate => ectoine (M00033)
Citrate cycle, first carbon oxidation, oxaloacetate => 2-oxoglutarate (M00010)
Citrate cycle, second carbon oxidation, 2-oxoglutarate => oxaloacetate (M00011)
Leucine biosynthesis, 2-oxoisovalerate => 2-oxoisocaproate (M00432)
Pyruvate oxidation, pyruvate => acetyl-CoA (M00307)
